# Exopolysaccharide biosynthesis - Formosa sp. Hel3_A1_48
KEGG pathway foh00543
Organism: Formosa sp. Hel3_A1_48 (Prokaryotes > Bacteria > Bacteroidota > Formosa)
Projected from a reference pathway through KEGG orthologs, so not all of it need apply to this organism.
Class: Metabolism > Glycan biosynthesis and metabolism

[Genes]
- FORMA_15870: glycosyltransferase, GT4 family [K02851; EC 2.7.8.33, 2.7.8.35]
